# Fatty acid metabolism - Staphylococcus aureus subsp. aureus Z172 (MRSA/VISA)
KEGG pathway sauz01212
Organism: Staphylococcus aureus subsp. aureus Z172 (MRSA/VISA) (Prokaryotes > Bacteria > Bacilli > Staphylococcus)
Derived from the reference map by orthology, which does not show that the pathway is active here.
Class: Pathway map

[Fatty acid biosynthesis, elongation (module M00083, complete in this genome)]
(1) Acetyl-[acyl-carrier protein] + Malonyl-[acyl-carrier protein] => Acetoacetyl-[acp]. Acetyl-[acyl-carrier protein] + Malonyl-[acyl-carrier protein] <=> Acetoacetyl-[acp] + CO2 + Acyl-carrier protein (R04355, EC 2.3.1.179). Catalysed by 3-oxoacyl-[acyl-carrier-protein] synthase II: fabF (SAZ172_0924).
(2) Acetoacetyl-[acp] => (3R)-3-Hydroxybutanoyl-[acyl-carrier protein]. (3R)-3-Hydroxybutanoyl-[acyl-carrier protein] + NADP+ <=> Acetoacetyl-[acp] + NADPH + H+ (R04533, EC 1.1.1.100). Catalysed by 3-oxoacyl-[acyl-carrier protein] reductase: fabG (SAZ172_1235), SAZ172_1284.
(3) (3R)-3-Hydroxybutanoyl-[acyl-carrier protein] => But-2-enoyl-[acyl-carrier protein]. (3R)-3-Hydroxybutanoyl-[acyl-carrier protein] <=> But-2-enoyl-[acyl-carrier protein] + H2O (R04428, EC 4.2.1.59). Catalysed by 3-hydroxyacyl-[acyl-carrier-protein] dehydratase: fabZ (SAZ172_2203).
(4) But-2-enoyl-[acyl-carrier protein] => Butyryl-[acp]. Butyryl-[acp] + NAD+ <=> But-2-enoyl-[acyl-carrier protein] + NADH + H+ (R04429, EC 1.3.1.9). Catalysed by enoyl-[acyl-carrier protein] reductase I: fabI (SAZ172_0952). Alternatively: Butyryl-[acp] + NADP+ <=> But-2-enoyl-[acyl-carrier protein] + NADPH + H+ (R04430, EC 1.3.1.10). Catalysed by enoyl-[acyl-carrier protein] reductase I: fabI.
(5) Butyryl-[acp] + Malonyl-[acyl-carrier protein] => 3-Oxohexanoyl-[acp]. Butyryl-[acp] + Malonyl-[acyl-carrier protein] <=> 3-Oxohexanoyl-[acp] + CO2 + Acyl-carrier protein (R04952, EC 2.3.1.179). Catalysed by 3-oxoacyl-[acyl-carrier-protein] synthase II: fabF.
(6) 3-Oxohexanoyl-[acp] => (3R)-3-Hydroxyhexanoyl-[acyl-carrier protein]. (3R)-3-Hydroxyhexanoyl-[acyl-carrier protein] + NADP+ <=> 3-Oxohexanoyl-[acp] + NADPH + H+ (R04953, EC 1.1.1.100). Catalysed by 3-oxoacyl-[acyl-carrier protein] reductase: fabG, SAZ172_1284.
(7) (3R)-3-Hydroxyhexanoyl-[acyl-carrier protein] => trans-Hex-2-enoyl-[acp]. (3R)-3-Hydroxyhexanoyl-[acyl-carrier protein] <=> trans-Hex-2-enoyl-[acp] + H2O (R04954, EC 4.2.1.59). Catalysed by 3-hydroxyacyl-[acyl-carrier-protein] dehydratase: fabZ.
(8) trans-Hex-2-enoyl-[acp] => Hexanoyl-[acp]. Hexanoyl-[acp] + NAD+ <=> trans-Hex-2-enoyl-[acp] + NADH + H+ (R04955, EC 1.3.1.9). Catalysed by enoyl-[acyl-carrier protein] reductase I: fabI. Alternatively: Hexanoyl-[acp] + NADP+ <=> trans-Hex-2-enoyl-[acp] + NADPH + H+ (R04956, EC 1.3.1.10). Catalysed by enoyl-[acyl-carrier protein] reductase I: fabI.
(9) Hexanoyl-[acp] + Malonyl-[acyl-carrier protein] => 3-Oxooctanoyl-[acp]. Hexanoyl-[acp] + Malonyl-[acyl-carrier protein] <=> 3-Oxooctanoyl-[acp] + CO2 + Acyl-carrier protein (R04957, EC 2.3.1.179). Catalysed by 3-oxoacyl-[acyl-carrier-protein] synthase II: fabF.
(10) 3-Oxooctanoyl-[acp] => (3R)-3-Hydroxyoctanoyl-[acyl-carrier protein]. (3R)-3-Hydroxyoctanoyl-[acyl-carrier protein] + NADP+ <=> 3-Oxooctanoyl-[acp] + NADPH + H+ (R04536, EC 1.1.1.100). Catalysed by 3-oxoacyl-[acyl-carrier protein] reductase: fabG, SAZ172_1284.
(11) (3R)-3-Hydroxyoctanoyl-[acyl-carrier protein] => trans-Oct-2-enoyl-[acp]. (3R)-3-Hydroxyoctanoyl-[acyl-carrier protein] <=> trans-Oct-2-enoyl-[acp] + H2O (R04537, EC 4.2.1.59). Catalysed by 3-hydroxyacyl-[acyl-carrier-protein] dehydratase: fabZ.
(12) trans-Oct-2-enoyl-[acp] => Octanoyl-[acp]. Octanoyl-[acp] + NAD+ <=> trans-Oct-2-enoyl-[acp] + NADH + H+ (R04958, EC 1.3.1.9). Catalysed by enoyl-[acyl-carrier protein] reductase I: fabI. Alternatively: Octanoyl-[acp] + NADP+ <=> trans-Oct-2-enoyl-[acp] + NADPH + H+ (R04959, EC 1.3.1.10). Catalysed by enoyl-[acyl-carrier protein] reductase I: fabI.
(13) Octanoyl-[acp] + Malonyl-[acyl-carrier protein] => 3-Oxodecanoyl-[acp]. Octanoyl-[acp] + Malonyl-[acyl-carrier protein] <=> 3-Oxodecanoyl-[acp] + CO2 + Acyl-carrier protein (R04960, EC 2.3.1.179). Catalysed by 3-oxoacyl-[acyl-carrier-protein] synthase II: fabF.
(14) 3-Oxodecanoyl-[acp] => (3R)-3-Hydroxydecanoyl-[acyl-carrier protein]. (3R)-3-Hydroxydecanoyl-[acyl-carrier protein] + NADP+ <=> 3-Oxodecanoyl-[acp] + NADPH (R04534, EC 1.1.1.100). Catalysed by 3-oxoacyl-[acyl-carrier protein] reductase: fabG, SAZ172_1284.
(15) (3R)-3-Hydroxydecanoyl-[acyl-carrier protein] => trans-Dec-2-enoyl-[acp]. (3R)-3-Hydroxydecanoyl-[acyl-carrier protein] <=> trans-Dec-2-enoyl-[acp] + H2O (R04535, EC 4.2.1.59). Catalysed by 3-hydroxyacyl-[acyl-carrier-protein] dehydratase: fabZ.
(16) trans-Dec-2-enoyl-[acp] => Decanoyl-[acp]. Decanoyl-[acp] + NAD+ <=> trans-Dec-2-enoyl-[acp] + NADH + H+ (R04961, EC 1.3.1.9). Catalysed by enoyl-[acyl-carrier protein] reductase I: fabI. Alternatively: Decanoyl-[acp] + NADP+ <=> trans-Dec-2-enoyl-[acp] + NADPH + H+ (R04962, EC 1.3.1.10). Catalysed by enoyl-[acyl-carrier protein] reductase I: fabI.
(17) Decanoyl-[acp] + Malonyl-[acyl-carrier protein] => 3-Oxododecanoyl-[acp]. Decanoyl-[acp] + Malonyl-[acyl-carrier protein] <=> 3-Oxododecanoyl-[acp] + CO2 + Acyl-carrier protein (R04963, EC 2.3.1.179). Catalysed by 3-oxoacyl-[acyl-carrier-protein] synthase II: fabF.
(18) 3-Oxododecanoyl-[acp] => (3R)-3-Hydroxydodecanoyl-[acyl-carrier protein]. (3R)-3-Hydroxydodecanoyl-[acyl-carrier protein] + NADP+ <=> 3-Oxododecanoyl-[acp] + NADPH + H+ (R04964, EC 1.1.1.100). Catalysed by 3-oxoacyl-[acyl-carrier protein] reductase: fabG, SAZ172_1284.
(19) (3R)-3-Hydroxydodecanoyl-[acyl-carrier protein] => trans-Dodec-2-enoyl-[acp]. (3R)-3-Hydroxydodecanoyl-[acyl-carrier protein] <=> trans-Dodec-2-enoyl-[acp] + H2O (R04965, EC 4.2.1.59). Catalysed by 3-hydroxyacyl-[acyl-carrier-protein] dehydratase: fabZ.
(20) trans-Dodec-2-enoyl-[acp] => Dodecanoyl-[acyl-carrier protein]. Dodecanoyl-[acyl-carrier protein] + NAD+ <=> trans-Dodec-2-enoyl-[acp] + NADH + H+ (R04724, EC 1.3.1.9). Catalysed by enoyl-[acyl-carrier protein] reductase I: fabI. Alternatively: Dodecanoyl-[acyl-carrier protein] + NADP+ <=> trans-Dodec-2-enoyl-[acp] + NADPH + H+ (R04725, EC 1.3.1.10). Catalysed by enoyl-[acyl-carrier protein] reductase I: fabI.
(21) Dodecanoyl-[acyl-carrier protein] + Malonyl-[acyl-carrier protein] => 3-Oxotetradecanoyl-[acp]. Dodecanoyl-[acyl-carrier protein] + Malonyl-[acyl-carrier protein] <=> 3-Oxotetradecanoyl-[acp] + CO2 + Acyl-carrier protein (R04726, EC 2.3.1.179). Catalysed by 3-oxoacyl-[acyl-carrier-protein] synthase II: fabF.
(22) 3-Oxotetradecanoyl-[acp] => (3R)-3-Hydroxytetradecanoyl-[acyl-carrier protein]. (3R)-3-Hydroxytetradecanoyl-[acyl-carrier protein] + NADP+ <=> 3-Oxotetradecanoyl-[acp] + NADPH + H+ (R04566, EC 1.1.1.100). Catalysed by 3-oxoacyl-[acyl-carrier protein] reductase: fabG, SAZ172_1284.
(23) (3R)-3-Hydroxytetradecanoyl-[acyl-carrier protein] => trans-Tetradec-2-enoyl-[acp]. (3R)-3-Hydroxytetradecanoyl-[acyl-carrier protein] <=> trans-Tetradec-2-enoyl-[acp] + H2O (R04568, EC 4.2.1.59). Catalysed by 3-hydroxyacyl-[acyl-carrier-protein] dehydratase: fabZ.
(24) trans-Tetradec-2-enoyl-[acp] => Tetradecanoyl-[acp]. Tetradecanoyl-[acp] + NAD+ <=> trans-Tetradec-2-enoyl-[acp] + NADH + H+ (R04966, EC 1.3.1.9). Catalysed by enoyl-[acyl-carrier protein] reductase I: fabI. Alternatively: Tetradecanoyl-[acp] + NADP+ <=> trans-Tetradec-2-enoyl-[acp] + NADPH + H+ (R04967, EC 1.3.1.10). Catalysed by enoyl-[acyl-carrier protein] reductase I: fabI.
(25) Tetradecanoyl-[acp] + Malonyl-[acyl-carrier protein] => 3-Oxohexadecanoyl-[acp]. Tetradecanoyl-[acp] + Malonyl-[acyl-carrier protein] <=> 3-Oxohexadecanoyl-[acp] + CO2 + Acyl-carrier protein (R04968, EC 2.3.1.179). Catalysed by 3-oxoacyl-[acyl-carrier-protein] synthase II: fabF.
(26) 3-Oxohexadecanoyl-[acp] => (3R)-3-Hydroxypalmitoyl-[acyl-carrier protein]. (3R)-3-Hydroxypalmitoyl-[acyl-carrier protein] + NADP+ <=> 3-Oxohexadecanoyl-[acp] + NADPH + H+ (R04543, EC 1.1.1.100). Catalysed by 3-oxoacyl-[acyl-carrier protein] reductase: fabG, SAZ172_1284.
(27) (3R)-3-Hydroxypalmitoyl-[acyl-carrier protein] => trans-Hexadec-2-enoyl-[acp]. (3R)-3-Hydroxypalmitoyl-[acyl-carrier protein] <=> trans-Hexadec-2-enoyl-[acp] + H2O (R04544, EC 4.2.1.59). Catalysed by 3-hydroxyacyl-[acyl-carrier-protein] dehydratase: fabZ.
(28) trans-Hexadec-2-enoyl-[acp] => Hexadecanoyl-[acp]. Hexadecanoyl-[acp] + NAD+ <=> trans-Hexadec-2-enoyl-[acp] + NADH + H+ (R04969, EC 1.3.1.9). Catalysed by enoyl-[acyl-carrier protein] reductase I: fabI. Alternatively: Hexadecanoyl-[acp] + NADP+ <=> trans-Hexadec-2-enoyl-[acp] + NADPH + H+ (R04970, EC 1.3.1.10). Catalysed by enoyl-[acyl-carrier protein] reductase I: fabI.

[Fatty acid biosynthesis, initiation (module M00082, complete in this genome)]
(1) Acetyl-CoA => Malonyl-CoA. ATP + Acetyl-CoA + HCO3- <=> ADP + Orthophosphate + Malonyl-CoA (R00742, EC 6.4.1.2). Catalysed by acetyl-CoA carboxylase, biotin carboxylase subunit: accC (SAZ172_1541), SAZ172_1619; acetyl-CoA carboxylase carboxyl transferase subunit alpha: accA (SAZ172_1713); acetyl-CoA carboxylase carboxyl transferase subunit beta: accD (SAZ172_1714); acetyl-CoA carboxylase biotin carboxyl carrier protein: accB (SAZ172_1542), SAZ172_1620.
(2) Malonyl-CoA => Malonyl-[acyl-carrier protein]. Malonyl-CoA + Acyl-carrier protein <=> CoA + Malonyl-[acyl-carrier protein] (R01626, EC 2.3.1.39). Catalysed by [acyl-carrier-protein] S-malonyltransferase: fabD (SAZ172_1234).
(3) From the substrate of step 1: Acetyl-CoA => Acetyl-[acyl-carrier protein]. Reaction R01624. No gene is listed for this step.
(4) Acetyl-[acyl-carrier protein] + Malonyl-[acyl-carrier protein] => Acetoacetyl-[acp]. Reaction R04355 (fabF), as in step 1 of module M00083.
Alternative to steps 3-4: Acetyl-CoA + Malonyl-[acyl-carrier protein] => Acetoacetyl-[acp]. Acetyl-CoA + Malonyl-[acyl-carrier protein] <=> Acetoacetyl-[acp] + CoA + CO2 (R10707, EC 2.3.1.180). Catalysed by 3-oxoacyl-[acyl-carrier-protein] synthase III: fabH (SAZ172_0923).

[Further reactions]
(S)-3-Hydroxyhexadecanoyl-CoA <=> 3-Oxopalmitoyl-CoA. (S)-3-Hydroxyhexadecanoyl-CoA + NAD+ <=> 3-Oxopalmitoyl-CoA + NADH + H+ (R04737, EC 1.1.1.35). Catalysed by 3-hydroxyacyl-CoA dehydrogenase: fadB (SAZ172_0232).
3-Oxopalmitoyl-CoA <=> Tetradecanoyl-CoA + Acetyl-CoA. Tetradecanoyl-CoA + Acetyl-CoA <=> CoA + 3-Oxopalmitoyl-CoA (R03991, EC 2.3.1.16). Catalysed by acetyl-CoA acyltransferase: fadA (SAZ172_0231).
(S)-3-Hydroxytetradecanoyl-CoA <=> 3-Oxotetradecanoyl-CoA. (S)-3-Hydroxytetradecanoyl-CoA + NAD+ <=> 3-Oxotetradecanoyl-CoA + NADH (R04739, EC 1.1.1.35). Catalysed by 3-hydroxyacyl-CoA dehydrogenase: fadB.
3-Oxotetradecanoyl-CoA <=> Lauroyl-CoA + Acetyl-CoA. Lauroyl-CoA + Acetyl-CoA <=> CoA + 3-Oxotetradecanoyl-CoA (R03858, EC 2.3.1.16). Catalysed by acetyl-CoA acyltransferase: fadA.
(S)-3-Hydroxydodecanoyl-CoA <=> 3-Oxododecanoyl-CoA. (S)-3-Hydroxydodecanoyl-CoA + NAD+ <=> 3-Oxododecanoyl-CoA + NADH + H+ (R04741, EC 1.1.1.35). Catalysed by 3-hydroxyacyl-CoA dehydrogenase: fadB.
3-Oxododecanoyl-CoA <=> Decanoyl-CoA + Acetyl-CoA. Decanoyl-CoA + Acetyl-CoA <=> CoA + 3-Oxododecanoyl-CoA (R04742, EC 2.3.1.16). Catalysed by acetyl-CoA acyltransferase: fadA.
(S)-Hydroxydecanoyl-CoA <=> 3-Oxodecanoyl-CoA. (S)-Hydroxydecanoyl-CoA + NAD+ <=> 3-Oxodecanoyl-CoA + NADH + H+ (R04743, EC 1.1.1.35). Catalysed by 3-hydroxyacyl-CoA dehydrogenase: fadB.
3-Oxodecanoyl-CoA <=> Octanoyl-CoA + Acetyl-CoA. Octanoyl-CoA + Acetyl-CoA <=> CoA + 3-Oxodecanoyl-CoA (R03778, EC 2.3.1.16). Catalysed by acetyl-CoA acyltransferase: fadA.
(S)-3-Hydroxyoctanoyl-CoA <=> 3-Oxooctanoyl-CoA. (S)-3-Hydroxyoctanoyl-CoA + NAD+ <=> 3-Oxooctanoyl-CoA + NADH + H+ (R04745, EC 1.1.1.35). Catalysed by 3-hydroxyacyl-CoA dehydrogenase: fadB.
3-Oxooctanoyl-CoA <=> Hexanoyl-CoA + Acetyl-CoA. Hexanoyl-CoA + Acetyl-CoA <=> CoA + 3-Oxooctanoyl-CoA (R04747, EC 2.3.1.16). Catalysed by acetyl-CoA acyltransferase: fadA.
(S)-Hydroxyhexanoyl-CoA <=> 3-Oxohexanoyl-CoA. (S)-Hydroxyhexanoyl-CoA + NAD+ <=> 3-Oxohexanoyl-CoA + NADH + H+ (R04748, EC 1.1.1.35). Catalysed by 3-hydroxyacyl-CoA dehydrogenase: fadB.
3-Oxohexanoyl-CoA <=> Butanoyl-CoA + Acetyl-CoA. Acetyl-CoA + Butanoyl-CoA <=> CoA + 3-Oxohexanoyl-CoA (R01177, EC 2.3.1.16, 2.3.1.9). Catalysed by acetyl-CoA C-acetyltransferase: thl (SAZ172_0356), SAZ172_0578; acetyl-CoA acyltransferase: fadA.
(S)-3-Hydroxybutanoyl-CoA <=> Acetoacetyl-CoA. (S)-3-Hydroxybutanoyl-CoA + NAD+ <=> Acetoacetyl-CoA + NADH + H+ (R01975, EC 1.1.1.35). Catalysed by 3-hydroxyacyl-CoA dehydrogenase: fadB.
Acetoacetyl-CoA <=> Acetyl-CoA. 2 Acetyl-CoA <=> CoA + Acetoacetyl-CoA (R00238, EC 2.3.1.16, 2.3.1.9). Catalysed by acetyl-CoA C-acetyltransferase: thl, SAZ172_0578; acetyl-CoA acyltransferase: fadA.
Hexadecanoic acid => Palmitoyl-CoA. ATP + Hexadecanoic acid + CoA <=> AMP + Palmitoyl-CoA + Diphosphate (R01280, EC 6.2.1.3). Catalysed by long-chain-fatty-acid---CoA ligase: fadE (SAZ172_0234).
Hexadecanoyl-[acp] => 3-Oxostearoyl-[acp]. Hexadecanoyl-[acp] + Malonyl-[acyl-carrier protein] <=> 3-Oxostearoyl-[acp] + Acyl-carrier protein + CO2 (R07762, EC 2.3.1.179). Catalysed by 3-oxoacyl-[acyl-carrier-protein] synthase II: fabF.
3-Oxostearoyl-[acp] => (3R)-3-Hydroxyoctadecanoyl-[acyl-carrier protein]. 3-Oxostearoyl-[acp] + NADPH + H+ <=> (3R)-3-Hydroxyoctadecanoyl-[acyl-carrier protein] + NADP+ (R07763, EC 1.1.1.100). Catalysed by 3-oxoacyl-[acyl-carrier protein] reductase: fabG, SAZ172_1284.
(3R)-3-Hydroxyoctadecanoyl-[acyl-carrier protein] => (2E)-Octadecenoyl-[acp]. (3R)-3-Hydroxyoctadecanoyl-[acyl-carrier protein] <=> (2E)-Octadecenoyl-[acp] + H2O (R07764, EC 2.3.1.-, 4.2.1.-). Catalysed by 3-hydroxyacyl-[acyl-carrier-protein] dehydratase: fabZ.
(2E)-Octadecenoyl-[acp] => Octadecanoyl-[acyl-carrier protein]. (2E)-Octadecenoyl-[acp] + NADH + H+ <=> Octadecanoyl-[acyl-carrier protein] + NAD+ (R07765, EC 1.3.1.9). Catalysed by enoyl-[acyl-carrier protein] reductase I: fabI.

[Modules complete in this genome]
beta-Oxidation, acyl-CoA synthesis (M00086)
Fatty acid biosynthesis, initiation (M00082)
Fatty acid biosynthesis, elongation (M00083)
